Nucleotide interconversion in Escherichia coli 93 0055
Subsystem of AGORA2 Escherichia coli 93 0055, a genome-scale metabolic model of Escherichia coli 93 0055, version 2.01. It holds 86 reactions and 72 genes.

1. 2,3-Cyclic UMP 3-nucleotidohydrolase, EC 3.1.4.16
   2,3-cyclic UMP(1-) + H2O -> 3-UMP(2-) + H+  (cytosol)
   Genes: BE32_RS01585
   MetaNetX MNXR34

2. 2,3-Cyclic CMP 3-nucleotidohydrolase, EC 3.1.4.16
   2,3-Cyclic CMP + H2O -> 3-cmp + H+  (cytosol)
   Genes: BE32_RS01585
   MetaNetX MNXR35

3. 2,3-Cyclic AMP 3-nucleotidohydrolase, EC 3.1.4.16
   2,3-Cyclic AMP + H2O -> 3-AMP(2-) + H+  (cytosol)
   Genes: BE32_RS01585
   MetaNetX MNXR36

4. 2,3-Cyclic GMP 3-nucleotidohydrolase, EC 3.1.4.16
   2,3-Cyclic GMP + H2O -> 3-GMP + H+  (cytosol)
   Genes: BE32_RS01585
   MetaNetX MNXR37

5. Adenylate Kinase, EC 2.7.4.3
   AMP + ATP <-> 2 ADP  (cytosol)
   Genes: 1005403.3.536_17.peg
   Rhea 12976; KEGG R00127; MetaNetX MNXR95450

6. Adentylate Kinase (GTP), EC 2.7.4.10, 2.7.4.4
   AMP + GTP <-> ADP + GDP  (cytosol)
   Genes: 1005403.3.536_17.peg
   MetaNetX MNXR95452

7. Adenylate Cyclase, EC 4.6.1.1
   ATP -> 3,5-cyclic AMP(1-) + Diphosphate  (cytosol)
   Genes: (BE32_RS07535 or WP_000281680.1 or BE32_RS03640) or (BE32_RS07535 or WP_000281680.1 or BE32_RS03640)
   Rhea 15392; KEGG R00089; MetaNetX MNXR95444

8. 3, 5-Cyclic-Nucleotide Phosphodiesterase, EC 3.1.4.17, 3.1.4.53
   3,5-cyclic AMP(1-) + H2O -> AMP + H+  (cytosol)
   Genes: BE32_RS07615
   Rhea 25280; KEGG R00191; MetaNetX MNXR95886

9. ADPribose Diphosphatase, EC 3.6.1.13
   ADPribose + H2O -> AMP + 2 H+ + alpha-D-Ribose 5-phosphate  (cytosol)
   Genes: WP_000917117.1 or BE32_RS07605
   MetaNetX MNXR95480

10. AMP nucleosidase, EC 3.2.2.4
   AMP + H2O -> Adenine + alpha-D-Ribose 5-phosphate  (cytosol)
   Genes: BE32_RS12805 or WP_001060244.1
   MetaNetX MNXR68363

11. adenine deaminase, EC 3.5.4.2
   Adenine + H2O + H+ -> Hypoxanthine + Ammonium  (cytosol)
   Genes: BE32_RS04305 or WP_001065705.1
   Rhea 23691; KEGG R01244; MetaNetX MNXR95443

12. hypoxanthine dehydrogenase, EC 1.17.1.4
   H2O + Hypoxanthine + NAD+ -> H+ + NADH + Xanthine  (cytosol)
   Genes: BE32_RS23710 or BE32_RS08455 or BE32_RS08450 or BE32_RS08445
   Rhea 24673; KEGG R01768; MetaNetX MNXR100747

13. Purine-Nucleoside Phosphorylase (Xanthosine), EC 2.4.2.-, 2.4.2.1
   phosphate + xanthosine <-> alpha-D-Ribose 1-phosphate + Xanthine  (cytosol)
   Genes: BE32_RS00835 or WP_000224877.1
   Rhea 27641; KEGG R02297; MetaNetX MNXR103349

14. Purine-Nucleoside Phosphorylase (Adenosine), EC 2.4.2.1
   Adenosine + phosphate <-> Adenine + alpha-D-Ribose 1-phosphate  (cytosol)
   Genes: BE32_RS00835 or WP_000224877.1
   Rhea 27645; KEGG R01561; MetaNetX MNXR103343

15. Ap4A hydrolase, EC 3.6.1.41
   P(1),P(4)-bis(5-adenosyl) tetraphosphate(4-) + H2O -> 2 ADP + 2 H+  (cytosol)
   Genes: BE32_RS24985
   MetaNetX MNXR734

16. 3, 5-Bisphosphate Nucleotidase, EC 3.1.3.7, 3.1.3.97
   H2O + adenosine 3,5-bismonophosphate(4-) -> AMP + phosphate  (cytosol)
   Genes: BE32_RS01580
   Rhea 10043; KEGG R00188; MetaNetX MNXR96321

17. 3,5-Cyclic-nucleotide 5-nucleotidohydrolase
   3,5-Cyclic nucleotide + H2O <-> Nucleoside 5-phosphate  (cytosol)
   Genes: BE32_RS07615

18. ATPcytidine 5-Phosphotransferase, EC 2.7.1.213, 2.7.1.48
   ATP + Cytidine -> ADP + CMP + H+  (cytosol)
   Genes: BE32_RS12375 or WP_001295424.1 or (WP_000808389.1 or BE32_RS08820)
   Rhea 24677; KEGG R00513; MetaNetX MNXR97041

19. cytidine kinase (GTP), EC 2.7.1.213, 2.7.1.48
   Cytidine + GTP -> CMP + GDP + H+  (cytosol)
   Genes: BE32_RS12375 or WP_001295424.1 or (BE32_RS08820 or WP_000808389.1)
   Rhea 28165; KEGG R00517; MetaNetX MNXR97042

20. Cytidylate Kinase (CMP), EC 2.7.4.14, 2.7.4.25
   ATP + CMP <-> ADP + CDP  (cytosol)
   Genes: WP_000125016.1 or BE32_RS20355
   Rhea 11603; KEGG R00512; MetaNetX MNXR97047

21. adenylate kinase (CTP)
   AMP + CTP <-> ADP + CDP  (cytosol)
   Genes: 1005403.3.536_17.peg

22. Nucleoside-Diphosphate Kinase (ATP:CDP), EC 2.7.4.6
   ATP + CDP <-> ADP + CTP  (cytosol)
   Genes: BE32_RS10115 or WP_000963837.1
   Rhea 25240; KEGG R00570; MetaNetX MNXR101936

23. dCTP deaminase, EC 3.5.4.13
   CTP + H2O + H+ -> Ammonium + UTP  (cytosol)
   Genes: WP_001234777.1 or BE32_RS12380
   MetaNetX MNXR82167

24. CTP Synthase (NH3), EC 6.3.4.2
   ATP + Ammonium + UTP -> ADP + CTP + 2 H+ + phosphate  (cytosol)
   Genes: BE32_RS08935 or (BE32_RS06955 or WP_000207678.1)
   Rhea 16600; KEGG R00571; MetaNetX MNXR96944

25. ribonucleoside-triphosphate reductase (CTP), EC 1.17.4.2
   CTP + Reduced thioredoxin -> dCTP + H2O + Oxidized thioredoxin  (cytosol)
   Genes: BE32_RS01465
   KEGG R02022; MetaNetX MNXR104076

26. adenylate kinase (dCTP)
   AMP + dCTP <-> ADP + dCDP  (cytosol)
   Genes: 1005403.3.536_17.peg

27. Cytidylate Kinase (dCMP), EC 2.7.4.13, 2.7.4.14, 2.7.4.25
   ATP + dCMP <-> ADP + dCDP  (cytosol)
   Genes: BE32_RS20355 or WP_000125016.1
   Rhea 25097; KEGG R01665; MetaNetX MNXR97053

28. Nucleoside-Diphosphate Kinase (ATP:dCDP), EC 2.7.4.6
   ATP + dCDP <-> ADP + dCTP  (cytosol)
   Genes: BE32_RS10115 or WP_000963837.1
   Rhea 27681; KEGG R02326; MetaNetX MNXR101939

29. dCTP deaminase, EC 3.5.4.13
   dCTP + H2O + H+ -> dUTP + Ammonium  (cytosol)
   Genes: WP_001234777.1 or BE32_RS12380
   Rhea 22683; KEGG R02325; MetaNetX MNXR97201

30. adenylate kinase (dUTP)
   AMP + dUTP <-> ADP + dUDP  (cytosol)
   Genes: 1005403.3.536_17.peg

31. Nucleoside-Diphosphate Kinase (ATP:dUDP), EC 2.7.4.6
   ATP + dUDP <-> ADP + dUTP  (cytosol)
   Genes: BE32_RS10115 or WP_000963837.1
   Rhea 28585; KEGG R02331; MetaNetX MNXR101938

32. ATP:dUMP Phosphotransferase, EC 3.2.1.18
   ATP + dUMP <-> ADP + dUDP  (cytosol)
   Genes: WP_001301691.1 or BE32_RS04605 or BE32_RS02170
   MetaNetX MNXR70065

33. UTPcytidine 5-phosphotransferase, EC 2.7.1.48
   Cytidine + UTP -> CMP + H+ + UDP  (cytosol)
   Genes: BE32_RS12375 or WP_001295424.1 or (BE32_RS08820 or WP_000808389.1)
   MetaNetX MNXR73672

34. Nucleoside-Diphosphate Kinase (ATP:UDP), EC 2.7.4.6
   ATP + UDP <-> ADP + UTP  (cytosol)
   Genes: 1005403.3.3166_16.peg
   Rhea 25101; KEGG R00156; MetaNetX MNXR101935

35. ribonucleoside-triphosphate reductase (UTP), EC 1.17.4.2
   Reduced thioredoxin + UTP -> dUTP + H2O + Oxidized thioredoxin  (cytosol)
   Genes: BE32_RS01465
   KEGG R02023; MetaNetX MNXR104079

36. Uridine triphosphate:AMP phosphotransferase, EC 2.7.4.10
   AMP + UTP <-> ADP + UDP  (cytosol)
   Genes: 1005403.3.536_17.peg
   MetaNetX MNXR73615

37. Ribonucleoside-Diphosphate Reductase (CDP), EC 1.17.4.1
   CDP + Reduced thioredoxin -> dCDP + H2O + Oxidized thioredoxin  (cytosol)
   Genes: BE32_RS11470 or (BE32_RS09450 and BE32_RS09455 and BE32_RS09445) or BE32_RS11475
   KEGG R02024; MetaNetX MNXR104064

38. Deoxyguanylate Kinase (dGMP:ATP), EC 2.7.4.12, 2.7.4.13, 2.7.4.8
   ATP + dGMP <-> ADP + dGDP  (cytosol)
   Genes: (BE32_RS02170 or BE32_RS04605 or WP_001301691.1) or (BE32_RS02170 or BE32_RS04605 or WP_001301691.1)
   Rhea 12700; KEGG R02090; MetaNetX MNXR97320

39. adenylate kinase (dGTP)
   AMP + dGTP <-> ADP + dGDP  (cytosol)
   Genes: 1005403.3.536_17.peg

40. Nucleoside-Diphosphate Kinase (ATP:dGDP), EC 2.7.4.6
   ATP + dGDP <-> ADP + dGTP  (cytosol)
   Genes: BE32_RS10115 or WP_000963837.1
   Rhea 27693; KEGG R01857; MetaNetX MNXR96118

41. Nucleoside triphosphate tripolyhydrolase, EC 3.1.5.1
   dGTP + H2O -> Deoxyguanosine + triphosphate(5-)  (cytosol)
   Genes: WP_000057080.1
   MetaNetX MNXR69563

42. adenylate kinase (Inorganic triphosphate), EC 2.7.4.3
   AMP + triphosphate(5-) <-> ADP + Diphosphate  (cytosol)
   Genes: WP_001220233.1 or BE32_RS22695
   MetaNetX MNXR480

43. Deoxyuridine Kinase (ATP:Deoxyuridine), EC 2.7.1.145, 2.7.1.21
   ATP + Deoxyuridine -> ADP + dUMP + H+  (cytosol)
   Genes: (WP_000068079.1 or BE32_RS15300) or WP_001173673.1
   Rhea 28209; KEGG R02099; MetaNetX MNXR97817

44. Thymidylate Synthase, EC 2.1.1.45
   dUMP + 5,10-Methylenetetrahydrofolate -> 7,8-Dihydrofolate + dTMP  (cytosol)
   Genes: 1005403.3.3475_20.peg
   KEGG R02101; MetaNetX MNXR104889

45. DTMP Kinase, EC 2.7.4.12, 2.7.4.13, 2.7.4.9
   ATP + dTMP -> ADP + dTDP  (cytosol)
   Genes: WP_001256997.1 or BE32_RS18560
   Rhea 13520; KEGG R02094; MetaNetX MNXR97804

46. adenylate kinase (dTTP)
   AMP + dTTP <-> ADP + dTDP  (cytosol)
   Genes: 1005403.3.536_17.peg

47. Nucleoside-Diphosphate Kinase (ATP:dTDP), EC 2.7.4.6
   ATP + dTDP <-> ADP + dTTP  (cytosol)
   Genes: BE32_RS10115 or WP_000963837.1
   Rhea 27685; KEGG R02093; MetaNetX MNXR101937

48. Deoxyuridine Phosphorylase, EC 2.4.2.1, 2.4.2.2, 2.4.2.3, 2.4.2.4
   Deoxyuridine + phosphate <-> 2-Deoxy-D-ribose 1-phosphate + uracil  (cytosol)
   Genes: BE32_RS00835 or WP_000224877.1
   Rhea 22827; KEGG R02484; MetaNetX MNXR97818

49. guanosine-5-triphosphate,3-diphosphate diphosphatase, EC 3.6.1.40
   Guanosine 3-diphosphate 5-triphosphate + H2O -> H+ + phosphate + Guanosine 3,5-bis(diphosphate)  (cytosol)
   Genes: BE32_RS03780 or WP_001295254.1
   MetaNetX MNXR69191

50. guanosine-3,5-bis(diphosphate) 3-diphosphatase, EC 3.1.7.2
   H2O + Guanosine 3,5-bis(diphosphate) -> GDP + Diphosphate  (cytosol)
   Genes: BE32_RS08915 or BE32_RS04595
   MetaNetX MNXR69771

51. Inosine hydrolase, EC 3.2.2.8
   H2O + Inosine -> Hypoxanthine + D-ribose  (cytosol)
   Genes: BE32_RS25095 or BE32_RS11795
   MetaNetX MNXR69281

52. Nucleoside-Diphosphate Kinase (ATP:GDP), EC 2.7.4.6
   ATP + GDP <-> ADP + GTP  (cytosol)
   Genes: BE32_RS10115 or WP_000963837.1
   Rhea 27689; KEGG R00330; MetaNetX MNXR96119

53. Nucleoside-Diphosphate Kinase (ATP:DIDP), EC 2.7.4.6
   ATP + dIDP <-> ADP + dITP(4-)  (cytosol)
   Genes: WP_000963837.1
   Rhea 30942; KEGG R03530; MetaNetX MNXR101934

54. ATP:nucleoside-phosphate phosphotransferase
   ATP + Nucleoside phosphate <-> ADP + Nucleoside diphosphate  (cytosol)
   Genes: BE32_RS02170 or WP_001301691.1 or BE32_RS04605

55. 5-Nucleotidase (dAMP), EC 3.1.3.5, 3.1.3.89
   dAMP(2-) + H2O -> 2-deoxyadenosine + phosphate  (cytosol)
   Genes: BE32_RS22665
   Rhea 29374; KEGG R02088; MetaNetX MNXR102036

56. Deoxyadenosine Deaminase, EC 3.5.4.4
   2-deoxyadenosine + H2O + H+ -> Deoxyinosine + Ammonium  (cytosol)
   Genes: BE32_RS14845 or WP_000567512.1
   Rhea 28193; KEGG R02556; MetaNetX MNXR97076

57. 5-Nucleotidase (AMP), EC 3.1.3.5
   AMP + H2O -> Adenosine + phosphate  (cytosol)
   Genes: BE32_RS22665
   Rhea 29378; KEGG R00183; MetaNetX MNXR102037

58. Adenosine Kinase, EC 2.7.1.20, 2.7.1.74
   Adenosine + ATP -> ADP + AMP + H+  (cytosol)
   Genes: BE32_RS24740 or WP_001269520.1
   Rhea 20827; KEGG R00185; MetaNetX MNXR95456

59. 5-Nucleotidase (dGMP), EC 3.1.3.5, 3.1.3.89
   dGMP + H2O -> Deoxyguanosine + phosphate  (cytosol)
   Genes: BE32_RS22665
   Rhea 29382; KEGG R01968; MetaNetX MNXR102038

60. 3, 5-Cyclic-Nucleotide Phosphodiesterase, EC 3.1.4.17, 3.1.4.35
   3,5-cyclic GMP(1-) + H2O -> GMP + H+  (cytosol)
   Genes: BE32_RS07615
   Rhea 16960; KEGG R01234; MetaNetX MNXR100078

61. Guanylate Kinase (GMP:ATP), EC 2.7.4.8
   ATP + GMP <-> ADP + GDP  (cytosol)
   Genes: (BE32_RS02170 or WP_001301691.1 or BE32_RS04605) or (BE32_RS04605 or WP_001301691.1 or BE32_RS02170)
   Rhea 20783; KEGG R00332; MetaNetX MNXR100144

62. guanylate kinase (GMPdATP), EC 2.7.4.8
   dATP + GMP <-> dADP + GDP  (cytosol)
   Genes: BE32_RS02170 or WP_001301691.1 or BE32_RS04605
   MetaNetX MNXR69139

63. adenylate kinase (dATP)
   AMP + dATP <-> ADP + dADP  (cytosol)
   Genes: 1005403.3.536_17.peg

64. Nucleoside-Diphosphate Kinase (ATP:dADP), EC 2.7.4.6
   ATP + dADP <-> ADP + dATP  (cytosol)
   Genes: BE32_RS10115 or WP_000963837.1
   Rhea 27677; KEGG R01137; MetaNetX MNXR101940

65. ATP:AMP Phosphotransferase Ec:2.7.4.11
   ATP + dAMP(2-) <-> ADP + dADP  (cytosol)
   Genes: WP_001220233.1 or BE32_RS22695
   MetaNetX MNXR68634

66. GMP Reductase, EC 1.7.1.7
   GMP + 2 H+ + NADPH -> IMP + NADP+ + Ammonium  (cytosol)
   Genes: 1005403.3.92.peg
   Rhea 17188; KEGG R01134; MetaNetX MNXR100382

67. Adenylosuccinate Synthase, EC 6.3.4.4
   L-aspartate + GTP + IMP -> N6-(1,2-Dicarboxyethyl)-AMP + GDP + 2 H+ + phosphate  (cytosol)
   Genes: 1005403.3.4978.peg
   Rhea 15756; KEGG R01135; MetaNetX MNXR95495

68. IMP Dehydrogenase, EC 1.1.1.205
   H2O + IMP + NAD+ -> H+ + NADH + Xanthosine 5-phosphate  (cytosol)
   Genes: 1005403.3.3155_19.peg
   Rhea 11711; KEGG R01130; MetaNetX MNXR100830

69. GMP Synthase, EC 6.3.5.2
   ATP + L-glutamine + H2O + Xanthosine 5-phosphate -> AMP + L-glutamate + GMP + 2 H+ + Diphosphate  (cytosol)
   Genes: 1005403.3.3156_17.peg
   Rhea 11683; KEGG R01231; MetaNetX MNXR100384

70. 5-Nucleotidase (GMP), EC 3.1.3.5
   GMP + H2O -> Guanosine + phosphate  (cytosol)
   Genes: BE32_RS22665
   Rhea 27717; KEGG R01227; MetaNetX MNXR100381

71. Guanosine ribohydrolase, EC 3.2.2.1
   Guanosine + H2O -> Guanine + D-ribose  (cytosol)
   Genes: BE32_RS11795 or BE32_RS25095
   MetaNetX MNXR69180

72. guanosine kinase, EC 2.7.1.73
   ATP + Guanosine -> ADP + GMP + H+  (cytosol)
   Genes: BE32_RS22680
   MetaNetX MNXR2817

73. Guanosine Aminohydrolase, EC 3.5.4.15
   Guanosine + H2O + H+ <-> Ammonium + xanthosine  (cytosol)
   Genes: BE32_RS12585
   KEGG R02145; MetaNetX MNXR105466

74. Xanthosine hydrolase, EC 3.2.2.8
   H2O + xanthosine -> D-ribose + Xanthine  (cytosol)
   Genes: BE32_RS25095 or BE32_RS11795
   MetaNetX MNXR70077

75. 5-Nucleotidase (XMP), EC 3.1.3.5
   H2O + Xanthosine 5-phosphate -> phosphate + xanthosine  (cytosol)
   Genes: BE32_RS22665
   Rhea 28533; KEGG R02719; MetaNetX MNXR102029

76. Ribonucleoside-Diphosphate Reductase (ADP), EC 1.17.4.1
   ADP + Reduced thioredoxin -> dADP + H2O + Oxidized thioredoxin  (cytosol)
   Genes: BE32_RS11470 or (BE32_RS09450 and BE32_RS09455 and BE32_RS09445) or BE32_RS11475
   KEGG R02017; MetaNetX MNXR104060

77. Ribonucleoside-Diphosphate Reductase (GDP), EC 1.17.4.1
   GDP + Reduced thioredoxin -> dGDP + H2O + Oxidized thioredoxin  (cytosol)
   Genes: BE32_RS11470 or (BE32_RS09450 and BE32_RS09455 and BE32_RS09445) or BE32_RS11475
   KEGG R02019; MetaNetX MNXR104062

78. Ribonucleoside-Diphosphate Reductase (UDP), EC 1.17.4.1
   Reduced thioredoxin + UDP -> dUDP + H2O + Oxidized thioredoxin  (cytosol)
   Genes: BE32_RS11470 or (BE32_RS09450 and BE32_RS09455 and BE32_RS09445) or BE32_RS11475
   KEGG R02018; MetaNetX MNXR104066

79. ribonucleoside-triphosphate reductase (ATP), EC 1.17.4.2
   ATP + Reduced thioredoxin -> dATP + H2O + Oxidized thioredoxin  (cytosol)
   Genes: BE32_RS01465
   KEGG R02014; MetaNetX MNXR104070

80. ribonucleoside-triphosphate reductase (GTP), EC 1.17.4.2
   GTP + Reduced thioredoxin -> dGTP + H2O + Oxidized thioredoxin  (cytosol)
   Genes: BE32_RS01465
   KEGG R02020; MetaNetX MNXR104073

81. Sulfate Adenylyltransferase, EC 2.7.7.4
   ATP + H+ + sulfate -> 5-adenylyl sulfate(2-) + Diphosphate  (cytosol)
   Genes: 1005403.3.3390_9.peg or 1005403.3.3391_10.peg
   KEGG R00529; MetaNetX MNXR104240

82. Adenylyl-Sulfate Kinase, EC 2.7.1.25
   5-adenylyl sulfate(2-) + ATP -> ADP + H+ + Phosphoadenosine phosphosulfate  (cytosol)
   Genes: 1005403.3.3389.peg
   Rhea 24155; KEGG R00509; MetaNetX MNXR95159

83. Thymidine Kinase (ATP:Thymidine), EC 2.7.1.145, 2.7.1.21
   ATP + Thymidine -> ADP + dTMP + H+  (cytosol)
   Genes: (BE32_RS15300 or WP_000068079.1) or WP_001173673.1
   KEGG R01567; MetaNetX MNXR104885

84. UMP Kinase, EC 2.7.4.14, 2.7.4.22, 2.7.4.4
   ATP + UMP <-> ADP + UDP  (cytosol)
   Genes: (BE32_RS22695 or WP_001220233.1) or (BE32_RS04605 or WP_001301691.1 or BE32_RS02170)
   KEGG R00158; MetaNetX MNXR105118

85. ITPcytidine 5-phosphotransferase, EC 2.7.4.14
   Cytidine + ITP(3-) -> CMP + H+ + IDP(3-)  (cytosol)
   Genes: (BE32_RS20355 or WP_000125016.1) or (BE32_RS08820 or WP_000808389.1)
   MetaNetX MNXR73711

86. Nucleoside-Diphosphate Kinase (ATP:IDP), EC 2.7.4.6
   ATP + IDP(3-) <-> ADP + ITP(3-)  (cytosol)
   Genes: BE32_RS10115 or WP_000963837.1
   Rhea 30350; KEGG R00722; MetaNetX MNXR101941